output_orthofinder_from_CFT073 (PaulineGHG/aucomana): pyruvate fermentation to propanoate I
Organism: an organism or community that the file does not name
3 reactions and 9 genes.

reaction | equation | compartment | EC | gene rule | PMID
Fumarate hydratase class II | (S)-malate ⇌ H2O + fumarate | cytosol | - | (SF1635) or (SF4101) or (SF1634) | -
Fumarate reductase 13 kDa hydrophobic protein | a menaquinol + fumarate ⇌ a menaquinone + succinate | cytosol | - | (SF4309) or (SF4311) or (SF4312) or (SF4310) | -
NAD-dependent malic enzyme | (S)-malate + NAD+ ⇌ oxaloacetate + NADH + H+ | cytosol | - | (SF3276) or (SF1746) | -